A KEGG organism pathway
Organism: Mycolicibacillus parakoreensis (Prokaryotes > Bacteria > Actinomycetota > Mycolicibacillus)
The steps and any description are KEGG's general ones. This genome's genes are matched to them by orthology.
Only part of this genome's gene assignments is listed here.

Reaction sequence 1 (genes listed for only part of it):
Step 1: D-Fructose 6-phosphate => D-Glucosamine 6-phosphate. L-Glutamine + D-Fructose 6-phosphate <=> L-Glutamate + D-Glucosamine 6-phosphate (R00768, EC 2.6.1.16). Catalysed by glutamine---fructose-6-phosphate transaminase (isomerizing): glmS (MIU77_14690).
Step 2: D-Glucosamine 6-phosphate => alpha-D-Glucosamine 1-phosphate. alpha-D-Glucosamine 1-phosphate <=> D-Glucosamine 6-phosphate (R02060, EC 5.4.2.10). Catalysed by phosphoglucosamine mutase: glmM (MIU77_14735).
Step 3: alpha-D-Glucosamine 1-phosphate => N-Acetyl-alpha-D-glucosamine 1-phosphate. Acetyl-CoA + alpha-D-Glucosamine 1-phosphate <=> CoA + N-Acetyl-alpha-D-glucosamine 1-phosphate (R05332, EC 2.3.1.157). Catalysed by bifunctional UDP-N-acetylglucosamine pyrophosphorylase / glucosamine-1-phosphate N-acetyltransferase: glmU (MIU77_03900).
Step 4: N-Acetyl-alpha-D-glucosamine 1-phosphate => UDP-N-acetyl-alpha-D-glucosamine. UTP + N-Acetyl-alpha-D-glucosamine 1-phosphate <=> Diphosphate + UDP-N-acetyl-alpha-D-glucosamine (R00416, EC 2.7.7.23). Catalysed by bifunctional UDP-N-acetylglucosamine pyrophosphorylase / glucosamine-1-phosphate N-acetyltransferase: glmU.
Step 5: UDP-N-acetyl-alpha-D-glucosamine => UDP-N-acetyl-3-(1-carboxyvinyl)-D-glucosamine. Phosphoenolpyruvate + UDP-N-acetyl-alpha-D-glucosamine <=> UDP-N-acetyl-3-(1-carboxyvinyl)-D-glucosamine + Orthophosphate (R00660, EC 2.5.1.7). Catalysed by UDP-N-acetylglucosamine 1-carboxyvinyltransferase: murA (MIU77_05135).
Step 6: UDP-N-acetyl-3-(1-carboxyvinyl)-D-glucosamine => UDP-N-acetylmuramate. Reaction R03191 or R03192.

Reaction sequence 2:
Step 1: D-Glucose 1-phosphate => dTDP-glucose. dTTP + D-Glucose 1-phosphate <=> Diphosphate + dTDP-glucose (R02328, EC 2.7.7.24). Catalysed by glucose-1-phosphate thymidylyltransferase: rfbA (MIU77_17215).
Step 2: dTDP-glucose => dTDP-4-oxo-6-deoxy-D-glucose. dTDP-glucose <=> dTDP-4-oxo-6-deoxy-D-glucose + H2O (R06513, EC 4.2.1.46). Catalysed by dTDP-glucose 4,6-dehydratase: rfbB (MIU77_14815).
Step 3: dTDP-4-oxo-6-deoxy-D-glucose <=> dTDP-4-dehydro-beta-L-rhamnose (R06514, EC 5.1.3.13). Catalysed by dTDP-4-dehydrorhamnose 3,5-epimerase: rfbC (MIU77_14820).
Step 4: dTDP-4-dehydro-beta-L-rhamnose => dTDP-L-rhamnose. dTDP-L-rhamnose + NADP+ <=> dTDP-4-dehydro-beta-L-rhamnose + NADPH + H+ (R02777, EC 1.1.1.133). Catalysed by dTDP-4-dehydrorhamnose reductase: rfbD (MIU77_14000).

Reaction sequence 3 (genes listed for only part of it):
Step 1: alpha-D-Glucose => alpha-D-Glucose 6-phosphate. ATP + alpha-D-Glucose <=> ADP + alpha-D-Glucose 6-phosphate (R01786, EC 2.7.1.2). Catalysed by glucokinase: MIU77_15225.
Step 2: alpha-D-Glucose 6-phosphate => D-Glucose 1-phosphate. D-Glucose 1-phosphate <=> alpha-D-Glucose 6-phosphate (R00959, EC 5.4.2.2). Catalysed by phosphoglucomutase: pgm (MIU77_13150).
Step 3: D-Glucose 1-phosphate => UDP-glucose. Reaction R00289.

Reaction sequence 4:
Step 1: alpha-D-Galactose => alpha-D-Galactose 1-phosphate. ATP + alpha-D-Galactose <=> ADP + alpha-D-Galactose 1-phosphate (R01092, EC 2.7.1.6). Catalysed by galactokinase: MIU77_15700.
Step 2: alpha-D-Galactose 1-phosphate => UDP-alpha-D-galactose. UDP-glucose + alpha-D-Galactose 1-phosphate <=> D-Glucose 1-phosphate + UDP-alpha-D-galactose (R00955, EC 2.7.7.12). Catalysed by UDPglucose--hexose-1-phosphate uridylyltransferase: galT (MIU77_15705).

Reaction sequence 5:
Step 1: UDP-glucose <=> UDP-alpha-D-galactose (R00291, EC 5.1.3.2). Catalysed by UDP-glucose 4-epimerase: MIU77_01735.
Step 2: UDP-alpha-D-galactose <=> UDP-alpha-D-galactofuranose (R00505, EC 5.4.99.9). Catalysed by UDP-galactopyranose mutase: glf (MIU77_01025).

Reaction sequence 6 (genes listed for only part of it):
Step 1: D-Fructose 6-phosphate <=> D-Mannose 6-phosphate. D-Mannose 6-phosphate <=> D-Fructose 6-phosphate (R00772, EC 5.3.1.8). Catalysed by mannose-6-phosphate isomerase: manA (MIU77_13945).
Step 2: D-Mannose 6-phosphate <=> D-Mannose 1-phosphate (R01818, EC 5.4.2.8). Catalysed by phosphomannomutase: MIU77_14320.
Step 3: D-Mannose 1-phosphate => GDP-mannose. Reaction R00885.

Further reactions:
* D-Glucose 1-phosphate => ADP-glucose. ATP + D-Glucose 1-phosphate <=> Diphosphate + ADP-glucose (R00948, EC 2.7.7.27). Catalysed by glucose-1-phosphate adenylyltransferase: glgC (MIU77_04685).
* alpha-D-Glucose 6-phosphate <=> D-Fructose 6-phosphate (R13199, EC 5.3.1.9). Catalysed by glucose-6-phosphate isomerase: pgi (MIU77_03575).
* UDP-L-arabinose <=> UDP-L-arabinofuranose (R09009, EC 5.4.99.9). Catalysed by UDP-galactopyranose mutase: glf.

Name of this pathway: Biosynthesis of nucleotide sugars - Mycolicibacillus parakoreensis
KEGG pathway mpak01250
Class: Pathway map

Modules complete in this genome:
* UDP-Glc biosynthesis, Glc => UDP-Glc (M00549)
* UDP-Gal biosynthesis, Gal => UDP-Gal (M00554)
* dTDP-L-Rha biosynthesis, Glc-1P => dTDP-L-Rha (M00793)
* UDP-GlcNAc biosynthesis, prokaryotes, Fru-6P => UDP-GlcNAc (M00909)
* UDP-MurNAc biosynthesis, Fru-6P => UDP-MurNAc (M00995)
* UDP-Galf biosynthesis, UDP-Glc => UDP-Galf (M01004)
* GDP-Man biosynthesis, Fru-6P => GDP-Man (M01000)
